GCA_003697165.2 (dienerlab/2026_strain_course): 1,2-propanediol biosynthesis from lactate (engineered)
Organism: an organism or community that the file does not name
7 reactions and 16 genes.

reaction | equation | compartment | EC | gene rule | PMID
rxn01056_c0: lactoyl-CoA:propanoate CoA-transferase | Propionate + Lactoyl-CoA <=> H+ + L-Lactate + Propionyl-CoA | cytosol | 2.8.3.1, 2.8.3.8 | CP033092_2_1616 and (CP033092_2_1617 or CP033092_2_2192 or CP033092_2_3983 or CP033092_2_4229) | -
rxn00677_c0: Acetyl-CoA:propanoate CoA-transferase | Acetyl-CoA + Propionate <=> Acetate + Propionyl-CoA | cytosol | 2.8.3.1, 2.8.3.8 | CP033092_2_1616 and (CP033092_2_1617 or CP033092_2_2192 or CP033092_2_3983 or CP033092_2_4229) | -
rxn03798_c0: rxn03798 | Acetate + Lactoyl-CoA <=> H+ + L-Lactate + Acetyl-CoA | cytosol | 2.8.3.1, 2.8.3.8 | CP033092_2_1616 and (CP033092_2_1617 or CP033092_2_2192 or CP033092_2_3983 or CP033092_2_4229) | -
rxn09944_c0: propanal:NAD+ oxidoreductase (CoA-acylating) | NAD + CoA + Propanal <=> H+ + NADH + Propionyl-CoA | cytosol | 1.2.1.87 | CP033092_2_4090 | -
rxn01617_c0: Propane-1,2-diol:NADP+ oxidoreductase | NADP + 1,2-Propanediol <=> H+ + NADPH + L-Lactaldehyde | cytosol | 1.1.1.55 | CP033092_2_3454 or CP033092_2_3928 | -
rxn15345_c0: Propane-1,2-diol:NAD+ 1-oxidoreductase | NADP + (2S)-propane-1,2-diol <=> H+ + NADPH + L-Lactaldehyde | cytosol | 1.1.1.21 | CP033092_2_2107 or CP033092_2_3381 or CP033092_2_3454 or CP033092_2_3486 or CP033092_2_3489 or CP033092_2_3566 or CP033092_2_3928 or CP033092_2_701 or CP033092_2_702 or CP033092_2_710 | -
rxn01879_c0: Propane-1,2-diol:NAD+ 1-oxidoreductase | NADP + 1,2-Propanediol <=> H+ + NADPH + Lactaldehyde | cytosol | 1.1.1.21 | CP033092_2_2107 or CP033092_2_3381 or CP033092_2_3454 or CP033092_2_3486 or CP033092_2_3489 or CP033092_2_3566 or CP033092_2_3928 or CP033092_2_701 or CP033092_2_702 or CP033092_2_710 | -

Genes: CP033092_2_1616, CP033092_2_1617, CP033092_2_2192, CP033092_2_3983, CP033092_2_4229, CP033092_2_3454, CP033092_2_3928, CP033092_2_2107, CP033092_2_3381, CP033092_2_3486, CP033092_2_3489, CP033092_2_3566, CP033092_2_701, CP033092_2_702, CP033092_2_710, CP033092_2_4090